One subsystem of AGORA2 Streptococcus mutans TCI 228, a genome-scale metabolic model of Streptococcus mutans TCI 228, version 2.01: 6 reactions and 11 genes.

reaction | equation | compartment | EC | gene rule | PMID
D-Glutamate hydro-lyase (cyclizing) | D-Glutamate <-> 5-Oxo-D-proline + H2O | cytosol | - | pheA or KAG_RS0103420 | -
glutamate racemase | D-Glutamate <-> L-glutamate | cytosol | 5.1.1.3 | (KAG_RS0107555 or racE) or WP_019318764.1 | -
ATP:L-glutamate 1-phosphotransferase | ATP + L-glutamate + H+ <-> ADP + L-Glutamyl 1-phosphate | cytosol | - | WP_002262488.1 or KAG_RS0101530 | -
Glutamine Synthetase | ATP + L-glutamate + Ammonium -> ADP + L-glutamine + H+ + phosphate | cytosol | 6.3.1.2 | KAG_RS0101545 | -
L-Glutamate:NADP+ oxidoreductase (transaminating) | 2 L-glutamate + NADP+ <-> 2-Oxoglutarate + L-glutamine + H+ + NADPH | cytosol | 1.4.1.13 | unknown gene and (KAG_RS0101555 or KAG_RS0101550) | -
glutamate dehydrogenase (NADP) | L-glutamate + H2O + NADP+ <-> 2-Oxoglutarate + H+ + NADPH + Ammonium | cytosol | 1.4.1.4 | KAG_RS0103975 | -

Genes: WP_002262488.1, KAG_RS0101530, KAG_RS0101545, KAG_RS0103975, pheA, KAG_RS0103420, KAG_RS0101555, KAG_RS0101550, KAG_RS0107555, racE, WP_019318764.1

Subsystem: Glutamate metabolism